BPE_RA7 (Devlin-Moyer/macaw): ethanol degradation IV
Organism: an organism or community that the file does not name
3 reactions and 3 genes.

reaction | equation | compartment | EC | gene rule | PMID
ethanol peroxidase | ethanol + hydrogen peroxide → acetaldehyde + 2 H2O | system | 1.11.1.6 | BP3852 | -
acetaldehyde dehydrogenase (NAD+) | acetaldehyde + NAD+ + H2O → acetate + NADH + 2 H+ | system | 1.2.1.3 | BP2157 | -
acetyl CoA synthetase;acetate:CoA ligase (AMP-forming);acetyl-CoA synthetase (AMP-forming);acetyl-coA synthetase | acetate + ATP + CoA → acetyl-CoA + AMP + diphosphate | system | 6.2.1.1 | BP2409 | -

Genes: BP2409, BP2157, BP3852